# Cardiolipin Biosynthesis CL(11:0/20:0/20:0/i-20:0) (SMP0259882)

Organism: Mus musculus
Category: Metabolite Pathway / Metabolic

## Description
Cardiolipin (CL) is an important component of the inner mitochondrial membrane where it constitutes about 20% of the total lipid composition. It is essential for the optimal function of numerous enzymes that are involved in mitochondrial energy metabolism (Wikipedia). Cardiolipin biosynthesis occurs mainly in the mitochondria, but there also exists an alternative synthesis route for CDP-diacylglycerol that takes place in the endoplasmic reticulum. This second route may supplement this pathway. All membrane-localized enzymes are coloured dark green in the image. First, dihydroxyacetone phosphate (or glycerone phosphate) from glycolysis is used by the cytosolic enzyme glycerol-3-phosphate dehydrogenase [NAD(+)] to synthesize sn-glycerol 3-phosphate. Second, the mitochondrial outer membrane enzyme glycerol-3-phosphate acyltransferase esterifies an acyl-group to the sn-1 position of sn-glycerol 3-phosphate to form 1-acyl-sn-glycerol 3-phosphate (lysophosphatidic acid or LPA). Third, the enzyme 1-acyl-sn-glycerol-3-phosphate acyltransferase converts LPA into phosphatidic acid (PA or 1,2-diacyl-sn-glycerol 3-phosphate) by esterifying an acyl-group to the sn-2 position of the glycerol backbone. PA is then transferred to the inner mitochondrial membrane to continue cardiolipin synthesis. Fourth, magnesium-dependent phosphatidate cytidylyltransferase catalyzes the conversion of PA into CDP-diacylglycerol. Fifth, CDP-diacylglycerol--glycerol-3-phosphate 3-phosphatidyltransferase synthesizes phosphatidylglycerophosphate (PGP). Sixth, phosphatidylglycerophosphatase and protein-tyrosine phosphatase dephosphorylates PGP to form phosphatidylglycerol (PG). Last, cardiolipin synthase catalyzes the synthesis of cardiolipin by transferring a phosphatidyl group from a second CDP-diacylglycerol to PG. It requires a divalent metal cation cofactor.

## References
PMID 3027100, PMID 3755721, PMID 3015943, PMID 1721057, PMID 16682971, PMID 16141072